iJDZ836_nc12v7 (ModelSEED/ModelSEEDDatabase): TRNA-CHARGING-PWY-1
Organism: Neurospora crassa OR74A
20 reactions and 33 genes.

1. GLURS-RXN, EC 6.1.1.17
   tRNAGlu + L-glutamate + ATP + H+ -> L-glutamyl-tRNAGlu + diphosphate + AMP  (cytosol)
   Genes: NCU08894 or NCU00466

2. GLYCINE--TRNA-LIGASE-RXN, EC 6.1.1.14
   tRNAgly + glycine + ATP + H+ -> glycyl-tRNAgly + diphosphate + AMP  (cytosol)
   Genes: NCU00405

3. HISTIDINE--TRNA-LIGASE-RXN, EC 6.1.1.21
   tRNAhis + L-histidine + ATP + H+ -> L-histidyl-tRNAhis + diphosphate + AMP  (cytosol)
   Genes: NCU06914

4. LYSINE--TRNA-LIGASE-RXN, EC 6.1.1.6
   tRNAlys + L-lysine + ATP + H+ -> L-lysyl-tRNAlys + diphosphate + AMP  (cytosol)
   Genes: NCU00931 or NCU04020

5. METHIONINE--TRNA-LIGASE-RXN, EC 6.1.1.10
   tRNAmet + L-methionine + ATP + H+ -> L-methionyl-tRNAmet + diphosphate + AMP  (cytosol)
   Genes: NCU03759 or NCU07451

6. PHENYLALANINE--TRNA-LIGASE-RXN, EC 6.1.1.20
   tRNAphe + L-phenylalanine + ATP + H+ -> L-phenylalanyl-tRNAphe + diphosphate + AMP  (cytosol)
   Genes: NCU01512 or (NCU05095 and NCU08888)

7. PROLINE--TRNA-LIGASE-RXN, EC 6.1.1.15
   L-proline + tRNApro + ATP + H+ -> L-prolyl-tRNApro + diphosphate + AMP  (cytosol)
   Genes: NCU04449 or NCU09892

8. SERINE--TRNA-LIGASE-RXN, EC 6.1.1.11
   tRNAser + L-serine + ATP + H+ -> L-seryl-tRNAser + diphosphate + AMP  (cytosol)
   Genes: NCU01443 or NCU09594

9. THREONINE--TRNA-LIGASE-RXN, EC 6.1.1.3
   tRNAthr + L-threonine + ATP + H+ -> L-threonyl-tRNAthr + diphosphate + AMP  (cytosol)
   Genes: NCU02380 or NCU03129

10. TRYPTOPHAN--TRNA-LIGASE-RXN, EC 6.1.1.2
   ATP + tRNAtrp + L-tryptophan + H+ -> AMP + diphosphate + L-tryptophanyl-tRNAtrp  (cytosol)
   Genes: trp-5 [NCU06722]

11. TYROSINE--TRNA-LIGASE-RXN, EC 6.1.1.1
   L-tyrosine + tRNAtyr + ATP + H+ -> L-tyrosyl-tRNAtyr + diphosphate + AMP  (cytosol)
   Genes: NCU07755 or cyt-18 [NCU03030]

12. ASPARTATE--TRNA-LIGASE-RXN, EC 6.1.1.12
   tRNAasp + L-aspartate + ATP + H+ -> L-aspartyl-tRNAasp + diphosphate + AMP  (cytosol)
   Genes: NCU02585 or NCU00915 or NCU07082

13. ASPARAGINE--TRNA-LIGASE-RXN, EC 6.1.1.22
   tRNAasn + L-asparagine + ATP + H+ -> L-asparaginyl-tRNAasn + diphosphate + AMP  (cytosol)
   Genes: NCU06866 or NCU06457

14. ALANINE--TRNA-LIGASE-RXN, EC 6.1.1.7
   tRNAala + L-alanine + ATP + H+ -> L-alanyl-tRNAala + diphosphate + AMP  (cytosol)
   Genes: NCU02566

15. VALINE--TRNA-LIGASE-RXN, EC 6.1.1.9
   tRNAval + L-valine + ATP + H+ -> L-valyl-tRNAval + diphosphate + AMP  (cytosol)
   Genes: cyt-20 [NCU01965]

16. LEUCINE--TRNA-LIGASE-RXN, EC 6.1.1.4
   L-leucine + tRNAleu + ATP + H+ -> L-leucyl-tRNAleu + diphosphate + AMP  (cytosol)
   Genes: leu-6 [NCU09463]

17. ISOLEUCINE--TRNA-LIGASE-RXN, EC 6.1.1.5
   tRNAile + L-isoleucine + ATP + H+ -> L-isoleucyl-tRNAile + diphosphate + AMP  (cytosol)
   Genes: NCU03575 or NCU00920

18. GLUTAMINE--TRNA-LIGASE-RXN, EC 6.1.1.18
   tRNAgln + L-glutamine + ATP + H+ -> L-glutaminyl-tRNAgln + diphosphate + AMP  (cytosol)
   Genes: NCU07926

19. CYSTEINE--TRNA-LIGASE-RXN, EC 6.1.1.16
   tRNAcys + L-cysteine + ATP + H+ -> L-cysteinyl-tRNAcys + diphosphate + AMP  (cytosol)
   Genes: NCU05642

20. ARGININE--TRNA-LIGASE-RXN, EC 6.1.1.19
   tRNAarg + L-arginine + ATP + H+ -> L-arginyl-tRNAarg + diphosphate + AMP  (cytosol)
   Genes: NCU08195